Selenoamino acid metabolism in an organism or community that the file does not name
Subsystem of 1101 (emmaatlls/git_repository_emma), a genome-scale metabolic model of an organism or community that the file does not name. It holds 4 reactions and 3 genes.
The model file names no subsystems; reactions are grouped by the subsystem or pathway that their identifiers have in BiGG, VMH, KEGG or MetaCyc, so a group may be only a fragment of its pathway.

1. Selenate adenylyltransferase, EC 2.7.7.4
   ATP + H+ + Selenate -> Adenylylselenate + Diphosphate  (cytosol)
   Genes: HAOEBK_02987 and HAOEBK_02988
   MetaNetX MNXR104310

2. Adenylyl-selenate kinase, EC 2.7.1.25
   Adenylylselenate + ATP -> 3'-Phosphoadenylylselenate + ADP + H+  (cytosol)
   Genes: HAOEBK_02987 and HAOEBK_02988
   MetaNetX MNXR95491

3. O3-Acetyl-L-serine acetate-lyase (adding hydrogen sulfide), cytosol, EC 2.5.1.47
   O-Acetyl-L-serine + Selenide -> Acetate + Selenocysteine  (cytosol)
   KEGG R03601; MetaNetX MNXR95414

4. Selenocysteine lyase (nadph)
   NADPH + Selenocysteine -> L-Alanine + NADP+ + Selenide  (cytosol)
   Genes: HAOEBK_03703
   MetaNetX MNXR104313